Lactobacillus brevis strain JK09 (Tjmoutinho/Lactobacillus): Fructose and mannose metabolism
Organism: Levilactobacillus brevis
5 reactions and 5 genes.
The model file names no subsystems; reactions are grouped by the subsystem or pathway that their identifiers have in BiGG, VMH, KEGG or MetaCyc, so a group may be only a fragment of its pathway.

1. ATP:D-glyceraldehyde 3-phosphotransferase, EC 2.7.1.28
   ATP + D-Glyceraldehyde <-> ADP + H+ + Glyceraldehyde3-phosphate  (cytosol)
   Genes: 1580_._133_._peg_._692

2. D-Glucitol:NAD+ 2-oxidoreductase, EC 1.1.1.124, 1.1.1.138, 1.1.1.14
   NAD + Sorbitol <-> NADH + H+ + D-Fructose  (cytosol)
   Genes: 1580_._133_._peg_._2497

3. ATP:D-fructose 1-phosphotransferase, EC 2.7.1.3
   ATP + D-Fructose <-> ADP + H+ + D-fructose-1-phosphate  (cytosol)
   Genes: 1580_._133_._peg_._1942

4. ATP:D-fructose-1-phosphate 6-phosphotransferase, EC 2.7.1.56
   ATP + D-fructose-1-phosphate <-> ADP + H+ + D-fructose-1,6-bisphosphate  (cytosol)
   Genes: 1580_._133_._peg_._667

5. L-Rhamnulose-1-phosphate lactaldehyde-lyase, EC 4.1.2.19
   L-Rhamnulose 1-phosphate <-> Glycerone-phosphate + L-Lactaldehyde  (cytosol)
   Genes: 1580_._133_._peg_._2105